Taurine and hypotaurine metabolism in an organism or community that the file does not name
Subsystem of 1496.3125.PATRIC.KEGGprot.bhi (csbl/cdifficile_diet_interactions), a genome-scale metabolic model of an organism or community that the file does not name. It holds 3 reactions and 6 genes.
The model file names no subsystems; reactions are grouped by the subsystem or pathway that their identifiers have in BiGG, VMH, KEGG or MetaCyc, so a group may be only a fragment of its pathway.
Gene identifiers with a prefix, such as cdf:CD630_11750, appear to be sequence matches in KEGG and can belong to other species.

1. Acetate Kinase (Ec:2.7.2.1) (rxn34299_c), EC 2.7.2.15
   ATP + Acetate ⇌ Acetylphosphate + ADP  (cytosol)
   Genes: cdf:CD630_11750

2. Acetyl-Coa:Phosphate Acetyltransferase (rxn34298_c), EC 2.3.1.8
   Phosphate + Acetyl-CoA ⇌ CoA + Acetylphosphate  (cytosol)
   Genes: rtg:NCTC13098_06494 or pdc:CDIF630_02124 or cdc:CD196_2524

3. (5-L-Glutamyl)-Peptide:Taurine 5-Glutamyltransferase (rxn06025_c), EC 2.3.2.2
   Taurine + (5-L-Glutamyl)-peptide ⇌ 5-Glutamyl-taurine + Peptide  (cytosol)
   Genes: cdf:CD630_15340 or hpaz:K756_11830